Heme synthesis in Escherichia coli STEC 7v
Subsystem of AGORA2 Escherichia coli STEC 7v, a genome-scale metabolic model of Escherichia coli STEC 7v, version 2.01. It holds 9 reactions and 8 genes.

1. Ferrochelatase, Cytosol
   Fe2+ + Protoporphyrin => 2 H+ + Protoheme  (cytosol)
   Genes: ECSTEC7V_RS02870

2. Heme O synthase, EC 2.5.1.-
   Farnesyl diphosphate + H2O + Protoheme => Heme O + Diphosphate  (cytosol)
   Genes: ECSTEC7V_RS02630

3. glutamate-1-semialdehyde aminotransferase, EC 5.4.3.8
   L-Glutamate 1-semialdehyde <=> 5-Amino-4-oxopentanoate  (cytosol)
   Genes: ECSTEC7V_RS00915

4. Porphobilinogen Synthase, EC 4.2.1.24
   2 5-Amino-4-oxopentanoate => 2 H2O + H+ + Porphobilinogen  (cytosol)
   Genes: ECSTEC7V_RS02300

5. Hydroxymethylbilane Synthase, EC 2.5.1.61, 4.3.1.8
   H2O + 4 Porphobilinogen => Hydroxymethylbilane + 4 Ammonium  (cytosol)
   Genes: ECSTEC7V_RS22520

6. Uroporphyrinogen-Iii Synthase, EC 4.2.1.75
   Hydroxymethylbilane => H2O + Uroporphyrinogen III  (cytosol)
   Genes: ECSTEC7V_RS22515

7. Uroporphyrinogen Decarboxylase (Uroporphyrinogen Iii), EC 4.1.1.37
   4 H+ + Uroporphyrinogen III => 4 CO2 + Coproporphyrinogen III  (cytosol)
   Genes: ECSTEC7V_RS23660

8. Coproporphyrinogen Oxidase (O2 Required), EC 1.3.3.3
   Coproporphyrinogen III + 2 H+ + O2 => 2 CO2 + 2 H2O + Protoporphyrinogen IX  (cytosol)
   Genes: ECSTEC7V_RS14775

9. uroporphyrinogen decarboxylase (uroporphyrinogen I), EC 4.1.1.37
   UroporphyrinogenI + 4 H+ => 4 CO2 + Coproporphyrinogen I  (cytosol)
   Genes: ECSTEC7V_RS23660